Butanoate metabolism in Enterococcus faecalis UAA903
Subsystem of AGORA2 Enterococcus faecalis UAA903, a genome-scale metabolic model of Enterococcus faecalis UAA903, version 2.01. It holds 3 reactions and 2 genes.

1. acetolactate decarboxylase (ACLDC), EC 4.1.1.5
   (S)-2-Acetolactate + proton => (R)-Acetoin + Carbon dioxide  (cytosol)
   Genes: SCK_RS09335

2. acetoin dehydrogenase complex (ACTNDH), EC 2.3.1.190
   (R)-Acetoin + Coenzyme A + Nicotinamide adenine dinucleotide <=> Acetaldehyde + Acetyl-CoA + proton + Nicotinamide adenine dinucleotide - reduced  (cytosol)

3. Butyrate kinase, reversible (BUTKr), EC 2.7.2.7
   ATP + Butyrate <=> ADP + Butanoyl phosphate  (cytosol)
   Genes: SCK_RS11165